# Glycerophospholipid metabolism - Rickettsia rickettsii Arizona
KEGG pathway rra00564
Organism: Rickettsia rickettsii Arizona (Prokaryotes > Bacteria > Alphaproteobacteria > Rickettsia)
Derived from the reference map by orthology, which does not show that the pathway is active here.
Class: Metabolism > Lipid metabolism

[Phosphatidylethanolamine (PE) biosynthesis, PA => PS => PE (module M00093, complete in this genome)]
Step 1: Phosphatidate => CDP-diacylglycerol. CTP + Phosphatidate <=> Diphosphate + CDP-diacylglycerol (R01799, EC 2.7.7.41). Catalysed by phosphatidate cytidylyltransferase: RPO_03320.
Step 2: CDP-diacylglycerol => Phosphatidylserine. CDP-diacylglycerol + L-Serine <=> CMP + Phosphatidylserine (R01800, EC 2.7.8.8). Catalysed by CDP-diacylglycerol---serine O-phosphatidyltransferase: RPO_01845.
Step 3: Phosphatidylserine => Phosphatidylethanolamine. Phosphatidylserine <=> Phosphatidylethanolamine + CO2 (R02055, EC 4.1.1.65). Catalysed by phosphatidylserine decarboxylase: RPO_01840.

[Further reactions]
* Phosphatidylcholine => Phosphatidate. Phosphatidylcholine + H2O <=> Phosphatidate + Choline (R01310, EC 3.1.4.4). Catalysed by phospholipase D: RPO_07010.
* sn-Glycerol 3-phosphate <=> Glycerone phosphate. sn-Glycerol 3-phosphate + NAD+ <=> Glycerone phosphate + NADH + H+ (R00842, EC 1.1.1.94). Catalysed by glycerol-3-phosphate dehydrogenase (NAD(P)+): gpsA (RPO_03470).
* 1-Acyl-sn-glycerol 3-phosphate => Phosphatidate. Phosphatidate + CoA <=> 1-Acyl-sn-glycerol 3-phosphate + Acyl-CoA (R02241, EC 2.3.1.51). Catalysed by 1-acyl-sn-glycerol-3-phosphate acyltransferase: RPO_04000.
* sn-Glycerol 3-phosphate <=> Glycerone phosphate. sn-Glycerol 3-phosphate + NADP+ <=> Glycerone phosphate + NADPH + H+ (R00844, EC 1.1.1.94). Catalysed by glycerol-3-phosphate dehydrogenase (NAD(P)+): gpsA.
* Phosphatidylethanolamine => Phosphatidate. Phosphatidylethanolamine + H2O <=> Ethanolamine + Phosphatidate (R02051, EC 3.1.4.4). Catalysed by phospholipase D: RPO_07010.
* 2-Acyl-sn-glycero-3-phosphoethanolamine => Phosphatidylethanolamine. Acyl-[acyl-carrier protein] + 2-Acyl-sn-glycero-3-phosphoethanolamine <=> Acyl-carrier protein + Phosphatidylethanolamine (R04864, EC 2.3.1.40). Catalysed by acyl-[acyl-carrier-protein]-phospholipid O-acyltransferase / long-chain-fatty-acid--[acyl-carrier-protein] ligase: RPO_05350.
* CDP-diacylglycerol => Phosphatidylglycerophosphate. CDP-diacylglycerol + sn-Glycerol 3-phosphate <=> CMP + Phosphatidylglycerophosphate (R01801, EC 2.7.8.5). Catalysed by CDP-diacylglycerol---glycerol-3-phosphate 3-phosphatidyltransferase: RPO_00460.
* Phosphatidylglycerophosphate => Phosphatidylglycerol. Phosphatidylglycerophosphate + H2O <=> Phosphatidylglycerol + Orthophosphate (R02029, EC 3.1.3.27). Catalysed by phosphatidylglycerophosphatase A: RPO_06440.

[Modules complete in this genome]
* Phosphatidylethanolamine (PE) biosynthesis, PA => PS => PE (M00093)
